Acinetobacter_sp._ADP1_SEED_model (yw595/SEED): MLST
Organism: Acinetobacter baylyi ADP1
4 reactions and 3 genes.

- Phosphate + Acetyl-CoA + H+ <=> CoA + Acetylphosphate in the cytosol. Acetyl-CoA:orthophosphate acetyltransferase (EC 2.3.1.8), encoded by peg.27.
- ATP + dGMP <=> ADP + dGDP in the cytosol. ATP:(d)GMP phosphotransferase (EC 2.7.4.8), encoded by peg.3010.
- ATP + GMP <=> ADP + GDP in the cytosol. ATP:(d)GMP phosphotransferase (EC 2.7.4.8), encoded by peg.3010.
- Glyceraldehyde3-phosphate <=> Glycerone-phosphate in the cytosol. D-Glyceraldehyde-3-phosphate ketol-isomerase (EC 5.3.1.1), encoded by peg.879.

Genes: peg.27, peg.3010, peg.879